Cell Envelope Biosynthesis in an organism or community that the file does not name
Subsystem of SRR9274822.asm1 (Gibbons-Lab/2021_microbiome_course_data), a genome-scale metabolic model of an organism or community that the file does not name. It holds 48 reactions and 22 genes.
The model file names no subsystems; reactions are grouped by the subsystem or pathway that their identifiers have in BiGG, VMH, KEGG or MetaCyc, so a group may be only a fragment of its pathway.

1. D-alanine-D-alanine ligase (reversible), EC 6.3.2.4
   2 D-Alanine + ATP <-> ADP + D-Alanyl-D-alanine + H+ + Phosphate  (cytosol)
   Genes: k141_55_5

2. UDP-N-acetylmuramoyl-L-alanyl-D-glutamyl-meso-2,6-diaminopimeloyl-D-alanyl-D-alanine synthetase, EC 6.3.2.10
   D-Alanyl-D-alanine + ATP + UDP-N-acetylmuramoyl-L-alanyl-D-gamma-glutamyl-meso-2,6-diaminopimelate -> ADP + H+ + Phosphate + UDP-N-acetylmuramoyl-L-alanyl-D-glutamyl-meso-2,6-diaminopimeloyl-D-alanyl-D-alanine  (cytosol)
   Genes: k141_42_17

3. Phospho-N-acetylmuramoyl-pentapeptide-transferase (meso-2,6-diaminopimelate), EC 2.7.8.13
   Undecaprenyl phosphate + UDP-N-acetylmuramoyl-L-alanyl-D-glutamyl-meso-2,6-diaminopimeloyl-D-alanyl-D-alanine -> Undecaprenyl-diphospho-N-acetylmuramoyl-L-alanyl-D-glutamyl-meso-2,6-diaminopimeloyl-D-alanyl-D-alanine + UMP  (cytosol)
   Genes: k141_42_16

4. UDP-N-acetylglucosamine-N-acetylmuramyl-(pentapeptide)pyrophosphoryl-undecaprenol N-acetylglucosamine transferase, EC 2.4.1.227
   UDP-N-acetyl-D-glucosamine + Undecaprenyl-diphospho-N-acetylmuramoyl-L-alanyl-D-glutamyl-meso-2,6-diaminopimeloyl-D-alanyl-D-alanine -> H+ + Undecaprenyl-diphospho-N-acetylmuramoyl-(N-acetylglucosamine)-L-ala-D-glu-meso-2,6-diaminopimeloyl-D-ala-D-ala + UDP  (cytosol)
   Genes: k141_42_13

5. Fatty-acid-CoA ligase (decanoate transport via vectoral Co-A coupling)
   ATP [cytosol] + Coenzyme A [cytosol] + Decanoate (n-C10:0) [periplasm] + H+ [periplasm] -> AMP [cytosol] + Decanoyl-CoA (n-C10:0CoA) [cytosol] + H+ [cytosol] + Diphosphate [cytosol]
   Genes: k141_19_15 or k141_30_82

6. Fatty-acid-CoA thioesterase (decanoate), EC 3.1.2.2
   Decanoyl-CoA (n-C10:0CoA) + H2O -> Coenzyme A + Decanoate (n-C10:0) + H+  (cytosol)
   Genes: k141_62_165

7. Fatty-acid-CoA ligase (dodecanoate transport via vectoral Co-A coupling)
   ATP [cytosol] + Coenzyme A [cytosol] + Dodecanoate (n-C12:0) [periplasm] + H+ [periplasm] -> AMP [cytosol] + Dodecanoyl-CoA (n-C12:0CoA) [cytosol] + H+ [cytosol] + Diphosphate [cytosol]
   Genes: k141_19_15 or k141_30_82

8. Fatty-acid-CoA thioesterase (dodecanoate), EC 3.1.2.2
   Dodecanoyl-CoA (n-C12:0CoA) + H2O -> Coenzyme A + Dodecanoate (n-C12:0) + H+  (cytosol)
   Genes: k141_62_165

9. Acyl-[acyl-carrier-protein] synthetase  (n-C12:0), EC 6.2.1.
   Acyl carrier protein + ATP + Dodecanoate (n-C12:0) -> AMP + Dodecanoyl-ACP (n-C12:0ACP) + Diphosphate  (cytosol)
   Genes: k141_19_15

10. Fatty-acyl-ACP hydrolase, EC 3.1.2.21
   Dodecanoyl-ACP (n-C12:0ACP) + H2O -> Acyl carrier protein + Dodecanoate (n-C12:0) + H+  (cytosol)
   Genes: k141_62_9

11. Acyl-[acyl-carrier-protein] synthetase  (n-C14:1), EC 6.2.1.20
   Acyl carrier protein + ATP + Tetradecenoate (n-C14:1) -> AMP + Diphosphate + Cis-tetradec-7-enoyl-[acyl-carrier protein] (n-C14:1)  (cytosol)
   Genes: k141_19_15

12. Fatty-acyl-ACP hydrolase, EC 3.1.2.14
   H2O + Cis-tetradec-7-enoyl-[acyl-carrier protein] (n-C14:1) -> Acyl carrier protein + H+ + Tetradecenoate (n-C14:1)  (cytosol)
   Genes: k141_62_9

13. Acyl-[acyl-carrier-protein] synthetase  (n-C16:1)
   Acyl carrier protein + ATP + Hexadecenoate (n-C16:1) -> AMP + Cis-hexadec-9-enoyl-[acyl-carrier protein] (n-C16:1) + Diphosphate  (cytosol)
   Genes: k141_19_15

14. Fatty-acyl-ACP hydrolase, EC 3.1.2.14
   H2O + Cis-hexadec-9-enoyl-[acyl-carrier protein] (n-C16:1) -> Acyl carrier protein + H+ + Hexadecenoate (n-C16:1)  (cytosol)
   Genes: k141_62_9

15. Acyl-[acyl-carrier-protein] synthetase  (n-C8:0), EC 6.2.1.
   Acyl carrier protein + ATP + Octanoate (n-C8:0) -> AMP + Octanoyl-ACP (n-C8:0ACP) + Diphosphate  (cytosol)
   Genes: k141_19_15

16. Fatty-acyl-ACP hydrolase, EC 3.1.2.21
   H2O + Octanoyl-ACP (n-C8:0ACP) -> Acyl carrier protein + H+ + Octanoate (n-C8:0)  (cytosol)

17. Fatty-acid-CoA ligase (tetradecanoate transport via vectoral Co-A coupling)
   ATP [cytosol] + Coenzyme A [cytosol] + H+ [periplasm] + Tetradecanoate (n-C14:0) [periplasm] -> AMP [cytosol] + H+ [cytosol] + Diphosphate [cytosol] + Tetradecanoyl-CoA (n-C14:0CoA) [cytosol]
   Genes: k141_19_15 or k141_30_82

18. Fatty-acid-CoA thioesterase (tetradecanoate), EC 3.1.2.2
   H2O + Tetradecanoyl-CoA (n-C14:0CoA) -> Coenzyme A + H+ + Tetradecanoate (n-C14:0)  (cytosol)
   Genes: k141_62_165

19. Fatty-acid-CoA ligase (tetradecenoate transport via vectoral Co-A coupling)
   ATP [cytosol] + Coenzyme A [cytosol] + H+ [periplasm] + Tetradecenoate (n-C14:1) [periplasm] -> AMP [cytosol] + H+ [cytosol] + Diphosphate [cytosol] + Tetradecenoyl-CoA (n-C14:1CoA) [cytosol]
   Genes: k141_19_15 or k141_30_82

20. Fatty-acid-CoA thioesterase (tetradecenoate)
   H2O + Tetradecenoyl-CoA (n-C14:1CoA) -> Coenzyme A + H+ + Tetradecenoate (n-C14:1)  (cytosol)
   Genes: k141_62_165

21. Fatty-acid-CoA ligase (hexadecanoate transport via vectoral Co-A coupling)
   ATP [cytosol] + Coenzyme A [cytosol] + H+ [periplasm] + Hexadecanoate (n-C16:0) [periplasm] -> AMP [cytosol] + H+ [cytosol] + Palmitoyl-CoA (n-C16:0CoA) [cytosol] + Diphosphate [cytosol]
   Genes: k141_19_15 or k141_30_82

22. Fatty-acid-CoA thioesterase (hexadecanoate), EC 3.1.2.2, 3.1.2.22
   H2O + Palmitoyl-CoA (n-C16:0CoA) -> Coenzyme A + H+ + Hexadecanoate (n-C16:0)  (cytosol)
   Genes: k141_62_165

23. Fatty-acid-CoA ligase (hexadecenoate transport via vectoral Co-A coupling)
   ATP [cytosol] + Coenzyme A [cytosol] + H+ [periplasm] + Hexadecenoate (n-C16:1) [periplasm] -> AMP [cytosol] + H+ [cytosol] + Hexadecenoyl-CoA (n-C16:1CoA) [cytosol] + Diphosphate [cytosol]
   Genes: k141_19_15 or k141_30_82

24. Fatty-acid-CoA thioesterase (hexadecenoate)
   H2O + Hexadecenoyl-CoA (n-C16:1CoA) -> Coenzyme A + H+ + Hexadecenoate (n-C16:1)  (cytosol)
   Genes: k141_62_165

25. Fatty-acid-CoA ligase (octadecanoate transport via vectoral Co-A coupling)
   ATP [cytosol] + Coenzyme A [cytosol] + H+ [periplasm] + Octadecanoate (n-C18:0) [periplasm] -> AMP [cytosol] + H+ [cytosol] + Diphosphate [cytosol] + Stearoyl-CoA (n-C18:0CoA) [cytosol]
   Genes: k141_19_15 or k141_30_82

26. Fatty-acid-CoA thioesterase (octadecanoate), EC 3.1.2.2
   H2O + Stearoyl-CoA (n-C18:0CoA) -> Coenzyme A + H+ + Octadecanoate (n-C18:0)  (cytosol)
   Genes: k141_62_165

27. Fatty-acid-CoA ligase (octadecenoate transport via vectoral Co-A coupling)
   ATP [cytosol] + Coenzyme A [cytosol] + H+ [periplasm] + Octadecenoate (n-C18:1) [periplasm] -> AMP [cytosol] + H+ [cytosol] + Octadecenoyl-CoA (n-C18:1CoA) [cytosol] + Diphosphate [cytosol]
   Genes: k141_19_15 or k141_30_82

28. Fatty-acid-CoA thioesterase (octadecenoate)
   H2O + Octadecenoyl-CoA (n-C18:1CoA) -> Coenzyme A + H+ + Octadecenoate (n-C18:1)  (cytosol)
   Genes: k141_62_165

29. Fatty-acid-CoA ligase (hexanoate transport via vectoral Co-A coupling)
   ATP [cytosol] + Coenzyme A [cytosol] + H+ [periplasm] + Hexanoate (n-C6:0) [periplasm] -> AMP [cytosol] + H+ [cytosol] + Hexanoyl-CoA (n-C6:0CoA) [cytosol] + Diphosphate [cytosol]
   Genes: k141_19_15 or k141_30_82

30. Fatty-acid-CoA thioesterase (hexanoate)
   H2O + Hexanoyl-CoA (n-C6:0CoA) -> Coenzyme A + H+ + Hexanoate (n-C6:0)  (cytosol)
   Genes: k141_62_165

31. Fatty-acid-CoA ligase (octanoate transport via vectoral Co-A coupling)
   ATP [cytosol] + Coenzyme A [cytosol] + H+ [periplasm] + Octanoate (n-C8:0) [periplasm] -> AMP [cytosol] + H+ [cytosol] + Octanoyl-CoA (n-C8:0CoA) [cytosol] + Diphosphate [cytosol]
   Genes: k141_19_15 or k141_30_82

32. Fatty-acid-CoA thioesterase (octanoate)
   H2O + Octanoyl-CoA (n-C8:0CoA) -> Coenzyme A + H+ + Octanoate (n-C8:0)  (cytosol)
   Genes: k141_62_165

33. Glucosamine-1-phosphate N-acetyltransferase, EC 2.3.1.157, 2.3.1.4
   Acetyl-CoA + D-Glucosamine 1-phosphate -> N-Acetyl-D-glucosamine 1-phosphate + Coenzyme A + H+  (cytosol)
   Genes: k141_33_188

34. UDP-N-acetylglucosamine diphosphorylase, EC 2.7.7.23
   N-Acetyl-D-glucosamine 1-phosphate + H+ + UTP -> Diphosphate + UDP-N-acetyl-D-glucosamine  (cytosol)
   Genes: k141_33_188

35. UDP-N-acetylglucosamine 1-carboxyvinyltransferase, EC 2.5.1.7
   Phosphoenolpyruvate + UDP-N-acetyl-D-glucosamine -> Phosphate + UDP-N-acetyl-3-O-(1-carboxyvinyl)-D-glucosamine  (cytosol)
   Genes: k141_4_21

36. UDP-N-acetylenolpyruvoylglucosamine reductase, EC 1.3.1.98
   H+ + Nicotinamide adenine dinucleotide phosphate - reduced + UDP-N-acetyl-3-O-(1-carboxyvinyl)-D-glucosamine -> Nicotinamide adenine dinucleotide phosphate + UDP-N-acetylmuramate  (cytosol)
   Genes: k141_62_37

37. UDP-N-acetylmuramoyl-L-alanine synthetase, EC 6.3.2.8
   L-Alanine + ATP + UDP-N-acetylmuramate -> ADP + H+ + Phosphate + UDP-N-acetylmuramoyl-L-alanine  (cytosol)
   Genes: k141_42_12

38. UDP-N-acetylmuramoyl-L-alanyl-D-glutamate synthetase, EC 6.3.2.9
   ATP + D-Glutamate + UDP-N-acetylmuramoyl-L-alanine -> ADP + H+ + Phosphate + UDP-N-acetylmuramoyl-L-alanyl-D-glutamate  (cytosol)
   Genes: k141_42_15

39. UDP-N-acetylmuramoyl-L-alanyl-D-glutamyl-meso-2,6-diaminopimelate synthetase, EC 6.3.2.13
   Meso-2,6-Diaminoheptanedioate + ATP + UDP-N-acetylmuramoyl-L-alanyl-D-glutamate -> ADP + H+ + Phosphate + UDP-N-acetylmuramoyl-L-alanyl-D-gamma-glutamyl-meso-2,6-diaminopimelate  (cytosol)
   Genes: k141_42_15 or k141_42_17 or k141_56_147

40. UTP-glucose-1-phosphate uridylyltransferase (irreversible), EC 2.7.7.64, 2.7.7.9
   D-Glucose 1-phosphate + H+ + UTP -> Diphosphate + UDPglucose  (cytosol)
   Genes: k141_29_34 or k141_44_65

41. Glutamine-fructose-6-phosphate transaminase, EC 2.6.1.16
   D-Fructose 6-phosphate + L-Glutamine -> D-Glucosamine 6-phosphate + L-Glutamate  (cytosol)
   Genes: k141_43_35

42. Phosphoglucosamine mutase, EC 5.4.2.10
   D-Glucosamine 1-phosphate <-> D-Glucosamine 6-phosphate  (cytosol)
   Genes: k141_43_23

43. Glutamate racemase, EC 5.1.1.3
   D-Glutamate <-> L-Glutamate  (cytosol)
   Genes: k141_61_188

44. Myo-inositol 1-phosphatase, EC 3.1.3.25
   H2O + 1D-myo-Inositol 1-phosphate -> Myo-Inositol + Phosphate  (cytosol)
   Genes: k141_61_86

45. Undecaprenyl-diphosphatase
   H2O + Undecaprenyl diphosphate -> H+ + Phosphate + Undecaprenyl phosphate  (cytosol)
   Genes: k141_29_16

46. Undecaprenyl-diphosphatase (periplasm)
   H2O + Undecaprenyl diphosphate -> H+ + Phosphate + Undecaprenyl phosphate  (extracellular space)
   Genes: k141_29_16

47. GDP-mannose phyrophosphatase, EC 3.6.1.-, 3.6.1.21
   GDP-D-mannose + H2O -> GMP + 2 H+ + D-Mannose 1-phosphate  (cytosol)

48. Mannose-1-phosphate guanylyltransferase (GDP), EC 2.7.7.22
   GDP + H+ + D-Mannose 1-phosphate -> GDP-D-mannose + Phosphate  (cytosol)
   Genes: k141_30_74

Genes: k141_19_15, k141_55_5, k141_62_9, k141_62_165, k141_30_82, k141_33_188, k141_29_34, k141_44_65, k141_43_35, k141_61_188, k141_30_74, k141_61_86, k141_42_16, k141_43_23, k141_42_15, k141_42_17, k141_56_147, k141_4_21, k141_42_13, k141_42_12, k141_62_37, k141_29_16